One subsystem of ArabidopsisCoreModel (SysBioInra/RBApy), a genome-scale metabolic model of Arabidopsis thaliana: 6 reactions and 9 genes.

reaction | equation | compartment | EC | gene rule | PMID
Thr dehydratase | Threonine => Ammonia + 2-Oxobutanoate | chloroplast | 4.3.1.19 | 4*(OMR1) | -
AL synthase | 2-Oxobutanoate + 2-(alpha-Hydroxyethyl)thiamine diphosphate => ThPP, Thiamine pyrophosphate + 2-Aceto-2-hydroxybutanoate | chloroplast | 2.2.1.6 | 2*(CSR1) | -
Ketol-acid reductoisomerase | 2-Aceto-2-hydroxybutanoate <=> (R)-3-Hydroxy-3-methyl-2-oxopentanoate | chloroplast | 1.1.1.86 | AT3G58610 | -
Ketol-acid reductoisomerase | H+, proton + NADPH + (R)-3-Hydroxy-3-methyl-2-oxopentanoate => NADP+ + 2,3-Dihydroxy-3-methylpentanoate | chloroplast | 1.1.1.86 | AT3G58610 | -
DH-acid dehydratase | 2,3-Dihydroxy-3-methylpentanoate => H2O, water + 3-Methyl-2-oxopentanoate | chloroplast | 4.2.1.9 | AT3G23940 | -
B.-chain-aa transaminase | Glutamate + 3-Methyl-2-oxopentanoate <=> alpha-Ketoglutarate, 2-Oxoglutarate + Isoleucine | chloroplast | 2.6.1.42 | BCAT3 or BCAT-2 or ATBCAT-5 | -

Genes: 4*, OMR1, 2*, CSR1, AT3G58610, AT3G23940, BCAT3, BCAT-2, ATBCAT-5

Subsystem: isoleucine synthesis